Path2Models BMID000000141480: Pyrimidine metabolism
Organism: Bordetella pertussis (strain CS)
41 reactions and 40 genes.
The model assigns no subsystems; reactions are grouped by the KEGG pathway of their KEGG reaction, so a group may be only a fragment of its pathway. Arrows are two-way because the pipeline did not curate directions.

1. ATP:UMP phosphotransferase, EC 2.7.4.14, 2.7.4.22, 2.7.4.25, 2.7.4.4
   UDP + ADP <-> ATP + UMP(2-)  (intracellular)
   Genes: BPTD_1405 or BPTD_0945

2. UMP:diphosphate phospho-alpha-D-ribosyltransferase, EC 2.4.2.9
   uracil + 5-phosphoribosyl diphosphate <-> diphosphate(3-) + UMP(2-)  (intracellular)
   Genes: BPTD_1045

3. Orotidine-5'-phosphate:diphosphate phospho-alpha-D-ribosyl-transferase, EC 2.4.2.10
   orotate + 5-phosphoribosyl diphosphate <-> diphosphate(3-) + orotidine 5'-phosphate(3-)  (intracellular)
   Genes: BPTD_0365

4. orotidine-5'-phosphate carboxy-lyase (UMP-forming), EC 4.1.1.23
   H(+) + orotidine 5'-phosphate(3-) <-> CO(2) + UMP(2-)  (intracellular)
   Genes: BPTD_3440

5. Uridine 5'-monophosphate phosphohydrolase, EC 3.1.3.1, 3.1.3.2, 3.1.3.25, 3.1.3.31, 3.1.3.5, 3.1.4.16
   H2O + UMP(2-) <-> uridine + phosphate  (intracellular)
   Genes: BPTD_0239 or BPTD_1697

6. Uridine triphosphate pyrophosphohydrolase, EC 3.1.3.31, 3.1.4.1, 3.6.1.19, 3.6.1.23, 3.6.1.8, 3.6.1.9
   H(+) + diphosphate(3-) + UMP(2-) <-> UTP (3-) + H2O  (intracellular)
   Genes: BPTD_1575

7. UTP:RNA uridylyltransferase, EC 2.7.7.48, 2.7.7.52, 2.7.7.6
   diphosphate(3-) + A 3'-phosphopolynucleotide <-> UTP (3-) + A 3'-phosphopolynucleotide  (intracellular)
   Genes: BPTD_0014 or BPTD_0015 or BPTD_1559 or BPTD_3587

8. polyribonucleotide:phosphate uridylyltransferase, EC 2.7.7.8
   UDP + A 3'-phosphopolynucleotide <-> A 3'-phosphopolynucleotide + phosphate  (intracellular)
   Genes: BPTD_0795

9. CTP:RNA cytidylyltransferase (DNA-directed), EC 2.7.7.48, 2.7.7.6
   A 3'-phosphopolynucleotide + CTP(3-) <-> diphosphate(3-) + A 3'-phosphopolynucleotide  (intracellular)
   Genes: BPTD_0014 or BPTD_0015 or BPTD_1559 or BPTD_3587

10. polyribonucleotide:phosphate cytidylyltransferase, EC 2.7.7.8
   CDP + A 3'-phosphopolynucleotide <-> A 3'-phosphopolynucleotide + phosphate  (intracellular)
   Genes: BPTD_0795

11. Deoxycytidine triphosphate:DNA deoxynucleotidyltransferase (DNA-directed), EC 2.7.7.7
   diphosphate(3-) + DNA <-> dCTP(3-) + DNA  (intracellular)
   Genes: BPTD_0421 or BPTD_0502 or BPTD_1244 or BPTD_1532 or BPTD_1825 or BPTD_1992 or BPTD_2010 or BPTD_2291 or BPTD_2379

12. ATP:dCDP phosphotransferase, EC 2.7.4.6
   H(+) + ATP + dCDP <-> dCTP(3-) + ADP  (intracellular)
   Genes: BPTD_2168

13. dCTP aminohydrolase, EC 3.5.4.13, 3.5.4.14
   H(+) + H2O + dCTP(3-) <-> NH4(+) + dUTP(3-)  (intracellular)
   Genes: BPTD_0182

14. dUTP nucleotidohydrolase, EC 3.6.1.19, 3.6.1.23
   H2O + dUTP(3-) <-> H(+) + diphosphate(3-) + dUMP  (intracellular)
   Genes: BPTD_2537 or BPTD_1575

15. ATP:dUMP phosphotransferase, EC 2.7.4.14, 2.7.4.22, 2.7.4.25, 2.7.4.4, 2.7.4.9, 2.7.4.-
   dUDP + ADP <-> dUMP + ATP  (intracellular)
   Genes: BPTD_1824

16. 5,10-Methylenetetrahydrofolate:dUMP C-methyltransferase, EC 2.1.1.45
   (6R)-5,10-methylenetetrahydrofolate + dUMP <-> dTMP + dihydrofolate(2-)  (intracellular)
   Genes: BPTD_3116

17. ATP:dTMP phosphotransferase, EC 2.7.4.12, 2.7.4.9
   dTDP + ADP <-> dTMP + ATP  (intracellular)
   Genes: BPTD_1824

18. Thymidylate 5'-phosphohydrolase, EC 3.1.3.35, 3.1.3.5
   H2O + dTMP <-> thymidine + phosphate  (intracellular)
   Genes: BPTD_0239 or BPTD_1697

19. deoxythymidine triphosphate:DNA deoxynucleotidyltransferase (DNA-directed), EC 2.7.7.7
   diphosphate(3-) + DNA <-> dTTP(3-) + DNA  (intracellular)
   Genes: BPTD_0421 or BPTD_0502 or BPTD_1244 or BPTD_1532 or BPTD_1825 or BPTD_1992 or BPTD_2010 or BPTD_2291 or BPTD_2379

20. ATP:dTDP phosphotransferase, EC 2.7.4.6
   H(+) + dTDP + ATP <-> dTTP(3-) + ADP  (intracellular)
   Genes: BPTD_2168

21. ATP:dUDP phosphotransferase, EC 2.7.4.6
   H(+) + ATP + dUDP <-> dUTP(3-) + ADP  (intracellular)
   Genes: BPTD_2168

22. CTP aminohydrolase, EC 3.5.4.13
   H(+) + H2O + CTP(3-) <-> UTP (3-) + NH4(+)  (intracellular)
   Genes: BPTD_0182

23. UTP:ammonia ligase (ADP-forming), EC 6.3.4.2
   2 H(+) + CTP(3-) + ADP + phosphate <-> UTP (3-) + NH4(+) + ATP  (intracellular)
   Genes: BPTD_2346

24. ATP:UDP phosphotransferase, EC 2.7.4.6
   H(+) + UDP + ATP <-> UTP (3-) + ADP  (intracellular)
   Genes: BPTD_2168

25. UTP:L-glutamine amido-ligase (ADP-forming), EC 6.3.4.2
   2 H(+) + CTP(3-) + ADP + L-glutamate + phosphate <-> UTP (3-) + H2O + ATP + L-glutamine zwitterion  (intracellular)
   Genes: BPTD_2346

26. hydrogen-carbonate:L-glutamine amido-ligase (ADP-forming, carbamate-phosphorylating), EC 6.3.5.5
   H2O + 2 ATP + L-glutamine zwitterion + bicarbonate <-> 2 H(+) + carbamoyl phosphate(2-) + 2 ADP + L-glutamate + phosphate  (intracellular)
   Genes: BPTD_1436 or BPTD_1437

27. carbamoyl-phosphate:L-aspartate carbamoyltransferase, EC 2.1.3.2
   H(+) + N-carbamoyl-L-aspartate(2-) + phosphate <-> carbamoyl phosphate(2-) + L-aspartate(1-)  (intracellular)
   Genes: BPTD_0316 or BPTD_2522

28. (S)-dihydroorotate:fumarate oxidoreductase, EC 1.3.98.1
   orotate + succinate(2-) <-> (S)-dihydroorotate + fumarate(2-)  (intracellular)
   Genes: BPTD_3394

29. (S)-dihydroorotate amidohydrolase, EC 3.5.2.3
   H2O + (S)-dihydroorotate <-> H(+) + N-carbamoyl-L-aspartate(2-)  (intracellular)
   Genes: BPTD_0317 or BPTD_3000

30. (S)-dihydroorotate:quinone oxidoreductase, EC 1.3.5.2
   orotate + a quinol <-> a quinone + (S)-dihydroorotate  (intracellular)
   Genes: BPTD_3394

31. (S)-dihydroorotate:NAD+ oxidoreductase, EC 1.3.1.14, 1.3.3.2, 1.3.99.11
   H(+) + NADH(2-) + orotate <-> (S)-dihydroorotate + NAD(+)  (intracellular)
   Genes: BPTD_3394

32. ATP:CDP phosphotransferase, EC 2.7.4.3, 2.7.4.6
   H(+) + CDP + ATP <-> CTP(3-) + ADP  (intracellular)
   Genes: BPTD_2168

33. ATP:CMP phosphotransferase, EC 2.7.4.14, 2.7.4.25, 2.7.4.3
   CDP + ADP <-> ATP + CMP  (intracellular)
   Genes: BPTD_0945

34. Cytidine-5'-monophosphate phosphohydrolase, EC 3.1.3.1, 3.1.3.2, 3.1.3.5
   H2O + CMP <-> cytidine + phosphate  (intracellular)
   Genes: BPTD_0239 or BPTD_1697

35. 3-hydroxypropionate:NADP+ oxidoreductase, EC 1.1.1.-, 1.1.1.298
   H(+) + 3-oxopropanoate + NADPH <-> NADP(+) + 3-hydroxypropanoate  (intracellular)
   Genes: BPTD_1231

36. NADPH:oxidized-thioredoxin oxidoreductase, EC 1.6.4.5, 1.8.1.9
   H(+) + thioredoxin disulfide + NADPH <-> thioredoxin + NADP(+)  (intracellular)
   Genes: BPTD_0396 or BPTD_2432

37. 2'-Deoxyuridine 5'-diphosphate:oxidized-thioredoxin 2'-oxidoreductase, EC 1.17.4.1
   thioredoxin + UDP <-> thioredoxin disulfide + H2O + dUDP  (intracellular)
   Genes: BPTD_2951 or BPTD_2952

38. 2'-Deoxycytidine diphosphate:oxidized-thioredoxin 2'-oxidoreductase, EC 1.17.4.1
   thioredoxin + CDP <-> thioredoxin disulfide + H2O + dCDP  (intracellular)
   Genes: BPTD_2951 or BPTD_2952

39. ATP:dCMP phosphotransferase, EC 2.7.4.14, 2.7.4.25, 2.7.4.-
   dCDP + ADP <-> dCMP(2-) + ATP  (intracellular)
   Genes: BPTD_0945

40. 2'-Deoxycytidine 5'-monophosphate phosphohydrolase, EC 3.1.3.-, 3.1.3.5
   H2O + dCMP(2-) <-> 2'-deoxycytidine + phosphate  (intracellular)
   Genes: BPTD_0239 or BPTD_1697

41. dCDP nucleotidohydrolase, EC 3.6.1.12, 3.6.1.15, 3.6.1.19, 3.6.1.6, 3.6.1.9
   H2O + dCDP <-> H(+) + dCMP(2-) + phosphate  (intracellular)
   Genes: BPTD_0945